AGORA2 Escherichia coli BCE006 MS 23: Histidine metabolism
Organism: Escherichia coli BCE006 MS 23
16 reactions and 16 genes.

1. ATP phosphoribosyltransferase (ATPPRT), EC 2.4.2.17
   ATP + 5-Phospho-alpha-D-ribose 1-diphosphate → Diphosphate + 1-(5-Phosphoribosyl)-ATP  (cytosol)
   Genes: 1125637.3.2210_1.peg

2. phosphoribosyl-ATP pyrophosphatase (PRATPP), EC 3.6.1.31
   H2O + 1-(5-Phosphoribosyl)-ATP → H+ + Diphosphate + 1-(5-Phosphoribosyl)-AMP  (cytosol)
   Genes: 1125637.3.2217_5_4.peg

3. phosphoribosyl-AMP cyclohydrolase (PRAMPC), EC 3.5.4.19
   H2O + 1-(5-Phosphoribosyl)-AMP → 1-(5-Phosphoribosyl)-5-[(5-phosphoribosylamino)methylideneamino]imidazole-4-carboxamide  (cytosol)
   Genes: 1125637.3.2217_5_4.peg

4. 1-(5-phosphoribosyl)-5-[(5-phosphoribosylamino)methylideneamino)imidazole-4-carboxamide isomerase (PRMICI), EC 5.3.1.16
   1-(5-Phosphoribosyl)-5-[(5-phosphoribosylamino)methylideneamino]imidazole-4-carboxamide ⇌ 5-[(5-phospho-1-deoxyribulos-1-ylamino)methylideneamino]-1-(5-phosphoribosyl)imidazole-4-carboxamide  (cytosol)
   Genes: 1125637.3.2215_6.peg

5. Imidazole-glycerol-3-phosphate synthase (IG3PS), EC 2.4.2.-
   L-glutamine + 5-[(5-phospho-1-deoxyribulos-1-ylamino)methylideneamino]-1-(5-phosphoribosyl)imidazole-4-carboxamide → 5-Amino-1-(5-Phospho-D-ribosyl)imidazole-4-carboxamide + D-erythro-1-(Imidazol-4-yl)glycerol 3-phosphate + L-glutamate + H+  (cytosol)
   Genes: 1125637.3.2214_7.peg

6. imidazoleglycerol-phosphate dehydratase (IGPDH), EC 4.2.1.19
   D-erythro-1-(Imidazol-4-yl)glycerol 3-phosphate → H2O + 3-(Imidazol-4-yl)-2-oxopropyl phosphate  (cytosol)
   Genes: 1125637.3.2213_11_8.peg

7. Histidinol-phosphate aminotransferase (EC 2.6.1.9) (HSTPTr)
   2-Oxoglutarate + L-Histidinol phosphate ⇌ L-glutamate + 3-(Imidazol-4-yl)-2-oxopropyl phosphate  (cytosol)
   Genes: 1125637.3.2212_9.peg

8. formimidoylglutamase (FGLU), EC 3.5.3.8
   N-Formimidoyl-L-glutamate + H2O + H+ → Formamide + L-glutamate  (cytosol)
   Genes: ECBCE006MS23_RS22365

9. histidinol-phosphatase (HISTP), EC 3.1.3.15
   H2O + L-Histidinol phosphate → L-Histidinol + phosphate  (cytosol)
   Genes: 1125637.3.2213_11_8.peg

10. histidinol dehydrogenase (HISTD), EC 1.1.1.23
   H2O + L-Histidinol + 2 NAD+ → 3 H+ + L-histidine + 2 NADH  (cytosol)
   Genes: 1125637.3.2211_15.peg

11. Histidine Decarboxylase (HISDC), EC 4.1.1.22, 4.1.1.28
   H+ + L-histidine → CO2 + Histamine  (cytosol)
   Genes: WP_001385005.1 or ECBCE006MS23_RS22150

12. L-histidinol:NAD+ oxidoreductase (HISTDOX)
   L-Histidinol + NAD+ ⇌ H+ + L-Histidinal + NADH  (cytosol)
   Genes: (ECBCE006MS23_RS11410 or WP_001416536.1) or (WP_001416536.1 or ECBCE006MS23_RS11410)

13. L-histidinal:NAD+ oxidoreductase (HISTLOX)
   H2O + L-Histidinal + NAD+ → 2 H+ + L-histidine + NADH  (cytosol)
   Genes: (ECBCE006MS23_RS11410 or WP_001416536.1) or (ECBCE006MS23_RS11410 or WP_001416536.1)

14. Imidazole Acetaldeyde Dehydrogenase (IMACTD), EC 1.2.1.3
   H2O + imidazole-4-acetaldehyde + NAD+ → 2 H+ + imidazol-4-ylacetate + NADH  (cytosol)
   Genes: WP_000153502.1 or WP_000183980.1

15. iad[c] amidohydrolase (INHINDH), EC 3.5.1.4
   H2O + Indole-3-acetamide → indole-3-acetate + Ammonium  (cytosol)
   Genes: ECBCE006MS23_RS01255

16. N-Formyl-L-aspartate amidohydrolase (NFASPAH)
   H2O + N-Formyl-L-aspartate ⇌ L-aspartate + Formate  (cytosol)
   Genes: ECBCE006MS23_RS10055